NT5025 (franciscozorrilla/melanie_screen_GEMs): Glycolysis / Gluconeogenesis
Organism: an organism or community that the file does not name
19 reactions and 24 genes.
The model file names no subsystems; reactions are grouped by the subsystem or pathway that their identifiers have in BiGG, VMH, KEGG or MetaCyc, so a group may be only a fragment of its pathway.

- D-Glycerate 2-phosphate <-> H2O + Phosphoenolpyruvate in the cytosol. Enolase (EC 4.2.1.11), encoded by NZ_CP022122_1_185.
- ADP + H+ + Phosphoenolpyruvate -> ATP + Pyruvate in the cytosol. Pyruvate kinase (EC 2.7.1.40), encoded by NZ_CP022122_1_186.
- L-Lactate + NAD+ <-> H+ + NADH + Pyruvate in the cytosol. L-lactate dehydrogenase (EC 1.1.1.27), encoded by NZ_CP022122_1_888.
- GTP + Oxaloacetate -> CO2 + GDP + Phosphoenolpyruvate in the cytosol. PEPCK re (EC 4.1.1.32), encoded by NZ_CP022122_1_937.
- D-Glycerate 2-phosphate <-> 3-Phospho-D-glycerate in the cytosol. Phosphoglycerate mutase (EC 5.4.2.12), encoded by NZ_CP022122_1_1336 or NZ_CP022122_1_1337 or NZ_CP022122_1_1557.
- 3-Phospho-D-glycerate + ATP <-> 3-Phospho-D-glyceroyl phosphate + ADP in the cytosol. Phosphoglycerate kinase (EC 2.7.2.3), encoded by NZ_CP022122_1_1414 or NZ_CP022122_1_619.
- Glyceraldehyde 3-phosphate + NAD+ + Phosphate <-> 3-Phospho-D-glyceroyl phosphate + H+ + NADH in the cytosol. Glyceraldehyde-3-phosphate dehydrogenase (EC 1.2.1.59), encoded by NZ_CP022122_1_1416.
- D-Fructose 1,6-bisphosphate <-> Dihydroxyacetone phosphate + Glyceraldehyde 3-phosphate in the cytosol. Fructose-bisphosphate aldolase (EC 4.1.2.13), encoded by NZ_CP022122_1_1725.
- Dihydroxyacetone phosphate <-> Glyceraldehyde 3-phosphate in the cytosol. Triose-phosphate isomerase (EC 5.3.1.1), encoded by NZ_CP022122_1_619.
- D-Fructose 1,6-bisphosphate + H2O -> D-Fructose 6-phosphate + Phosphate in the cytosol. Fructose-bisphosphatase (EC 3.1.3.11), encoded by NZ_CP022122_1_1270 or NZ_CP022122_1_898.
- ATP + D-Fructose 6-phosphate -> ADP + D-Fructose 1,6-bisphosphate + H+ in the cytosol. Phosphofructokinase (EC 2.7.1.11), encoded by NZ_CP022122_1_1642.
- D-Glucose 6-phosphate <-> D-Fructose 6-phosphate in the cytosol. Glucose-6-phosphate isomerase (EC 5.3.1.9), encoded by NZ_CP022122_1_421.
- D-Glucose 6-phosphate + H2O -> D-Glucose + Phosphate in the cytosol. Glucose-6-phosphate phosphatase (EC 3.1.3.9), encoded by NZ_CP022122_1_1195.
- ATP + D-Glucose -> ADP + D-Glucose 6-phosphate + H+ in the cytosol. Hexokinase (D-glucose:ATP) (EC 2.7.1.2), encoded by NZ_CP022122_1_893.
- Glycogen -> Branching glycogen in the cytosol. 1,4-alpha-glucan branching enzyme (glycogen -> bglycogen) (EC 2.4.1.18), encoded by NZ_CP022122_1_1207.
- Branching glycogen + Phosphate -> D-Glucose 1-phosphate in the cytosol. Glycogen phosphorylase (EC 2.4.1.1), encoded by NZ_CP022122_1_1206.
- ATP + D-Glucose 1-phosphate + H+ -> ADPglucose + Diphosphate in the cytosol. Glucose-1-phosphate adenylyltransferase (EC 2.7.7.27), encoded by NZ_CP022122_1_1208 or NZ_CP022122_1_1209 or NZ_CP022122_1_794.
- ADPglucose -> ADP + Glycogen + H+ in the cytosol. Glycogen synthase (ADPGlc) (EC 2.4.1.21), encoded by NZ_CP022122_1_1210 or NZ_CP022122_1_1668.
- Glycogen + Phosphate -> D-Glucose 1-phosphate in the cytosol. Glycogen phosphorylase, encoded by NZ_CP022122_1_1206 or NZ_CP022122_1_1207.

Genes: NZ_CP022122_1_185, NZ_CP022122_1_1725, NZ_CP022122_1_1270, NZ_CP022122_1_898, NZ_CP022122_1_1195, NZ_CP022122_1_1416, NZ_CP022122_1_1207, NZ_CP022122_1_1206, NZ_CP022122_1_1210, NZ_CP022122_1_1668, NZ_CP022122_1_1208, NZ_CP022122_1_1209, NZ_CP022122_1_794, NZ_CP022122_1_893, NZ_CP022122_1_888, NZ_CP022122_1_937, NZ_CP022122_1_1642, NZ_CP022122_1_421, NZ_CP022122_1_1414, NZ_CP022122_1_619, NZ_CP022122_1_1336, NZ_CP022122_1_1337, NZ_CP022122_1_1557, NZ_CP022122_1_186